One subsystem of AGORA2 Blautia nov ERR2230067, a genome-scale metabolic model of Blautia nov ERR2230067, version 2.01: 23 reactions and 36 genes.

1. alcohol dehydrogenase (ethanol), EC 1.1.1.1, 1.1.1.71
   Ethanol + Nicotinamide adenine dinucleotide ⇌ Acetaldehyde + proton + Nicotinamide adenine dinucleotide - reduced  (cytosol)
   Genes: ERR2230067.contigs.RAST.CDS.2858 or ERR2230067.contigs.RAST.CDS.1867 or ERR2230067.contigs.RAST.CDS.1632 or ERR2230067.contigs.RAST.CDS.1903 or ERR2230067.contigs.RAST.CDS.60

2. Aldehyde Dehydrogenase (Acetaldehyde, NAD), EC 1.2.1.3, 1.2.1.5
   Acetaldehyde + Water + Nicotinamide adenine dinucleotide → Acetate + 2 proton + Nicotinamide adenine dinucleotide - reduced  (cytosol)
   Genes: ERR2230067.contigs.RAST.CDS.1902

3. Enolase, EC 4.2.1.11
   D-Glycerate 2-phosphate ⇌ Water + Phosphoenolpyruvate  (cytosol)
   Genes: ERR2230067.contigs.RAST.CDS.1558 or ERR2230067.contigs.RAST.CDS.812 or ERR2230067.contigs.RAST.CDS.108

4. Pyruvate Kinase, EC 2.7.1.40
   ADP + proton + Phosphoenolpyruvate → ATP + Pyruvate  (cytosol)
   Genes: ERR2230067.contigs.RAST.CDS.2189

5. L-Lactate Dehydrogenase, EC 1.1.1.27
   L-lactate + Nicotinamide adenine dinucleotide ⇌ proton + Nicotinamide adenine dinucleotide - reduced + Pyruvate  (cytosol)
   Genes: ERR2230067.contigs.RAST.CDS.2283

6. Pyruvate,phosphate dikinase., EC 2.7.9.1
   ATP + hydrogenphosphate + Pyruvate → AMP + proton + Phosphoenolpyruvate + Diphosphate  (cytosol)
   Genes: ERR2230067.contigs.RAST.CDS.2422

7. fructose-1-phosphate kinase, EC 2.7.1.56
   ATP + D-Fructose 1-phosphate → ADP + D-Fructose 1,6-bisphosphate + proton  (cytosol)
   Genes: (ERR2230067.contigs.RAST.CDS.1944 or ERR2230067.contigs.RAST.CDS.2616) and unknown gene

8. Fructose-Bisphosphate Aldolase, EC 4.1.2.13
   D-Fructose 1,6-bisphosphate ⇌ Dihydroxyacetone phosphate + Glyceraldehyde 3-phosphate  (cytosol)
   Genes: ERR2230067.contigs.RAST.CDS.2612 or ERR2230067.contigs.RAST.CDS.2932 or ERR2230067.contigs.RAST.CDS.120 or ERR2230067.contigs.RAST.CDS.2606

9. Triose-Phosphate Isomerase, EC 5.3.1.1
   Dihydroxyacetone phosphate ⇌ Glyceraldehyde 3-phosphate  (cytosol)
   Genes: ERR2230067.contigs.RAST.CDS.1426

10. Glyceraldehyde-3-Phosphate Dehydrogenase, EC 1.2.1.12, 1.2.1.59
   Glyceraldehyde 3-phosphate + Nicotinamide adenine dinucleotide + hydrogenphosphate ⇌ 3-Phospho-D-glyceroyl phosphate + proton + Nicotinamide adenine dinucleotide - reduced  (cytosol)
   Genes: ERR2230067.contigs.RAST.CDS.1428

11. Phosphoglycerate Kinase, EC 2.7.2.3
   3-Phospho-D-glycerate + ATP ⇌ 3-Phospho-D-glyceroyl phosphate + ADP  (cytosol)
   Genes: ERR2230067.contigs.RAST.CDS.1427

12. Fructose-Bisphosphatase, EC 3.1.3.11
   D-Fructose 1,6-bisphosphate + Water → D-Fructose 6-phosphate + hydrogenphosphate  (cytosol)
   Genes: ERR2230067.contigs.RAST.CDS.701

13. beta-D-Glucose 6-phosphate ketol-isomerase, EC 5.3.1.9
   beta-D-glucose 6-phosphate ⇌ D-Fructose 6-phosphate  (cytosol)
   Genes: ERR2230067.contigs.RAST.CDS.781

14. Phosphofructokinase, EC 2.7.1.11
   ATP + D-Fructose 6-phosphate → ADP + D-Fructose 1,6-bisphosphate + proton  (cytosol)
   Genes: ERR2230067.contigs.RAST.CDS.133 or ERR2230067.contigs.RAST.CDS.1269 or ERR2230067.contigs.RAST.CDS.278 or ERR2230067.contigs.RAST.CDS.2133 or ERR2230067.contigs.RAST.CDS.2421

15. Glucose-6-Phosphate Isomerase, EC 5.3.1.9
   D-Glucose 6-phosphate ⇌ D-Fructose 6-phosphate  (cytosol)
   Genes: ERR2230067.contigs.RAST.CDS.781

16. aldose 1-epimerase (glucose), reversible, EC 5.1.3.3
   beta D-glucose ⇌ D-glucose  (cytosol)
   Genes: ERR2230067.contigs.RAST.CDS.866

17. Hexokinase (D-Glucose:ATP), EC 2.7.1.1, 2.7.1.2
   ATP + D-glucose → ADP + D-Glucose 6-phosphate + proton  (cytosol)
   Genes: ERR2230067.contigs.RAST.CDS.2955 or ERR2230067.contigs.RAST.CDS.2109

18. alpha-D-Glucose 6-phosphate ketol-isomerase, EC 5.3.1.9
   D-Glucose 6-phosphate ⇌ beta-D-glucose 6-phosphate  (cytosol)
   Genes: ERR2230067.contigs.RAST.CDS.781

19. glucose-1-phosphate adenylyltransferase, EC 2.7.7.27
   ATP + D-Glucose 1-phosphate + proton → ADP alpha-D-glucoside(2-) + Diphosphate  (cytosol)
   Genes: (ERR2230067.contigs.RAST.CDS.68 or ERR2230067.contigs.RAST.CDS.69 or ERR2230067.contigs.RAST.CDS.2229) and ERR2230067.contigs.RAST.CDS.2228

20. ATPD-glucose 6-phosphotransferase, EC 2.7.1.1
   ATP + beta D-glucose → ADP + beta-D-glucose 6-phosphate + proton  (cytosol)
   Genes: ERR2230067.contigs.RAST.CDS.2955 or ERR2230067.contigs.RAST.CDS.2109

21. Phosphofructokinase, EC 2.7.1.11
   ATP + D-Tagatose 6-phosphate → ADP + proton + D-Tagatose 1,6-biphosphate  (cytosol)
   Genes: (unknown gene and (ERR2230067.contigs.RAST.CDS.2616 or ERR2230067.contigs.RAST.CDS.1944)) or (ERR2230067.contigs.RAST.CDS.133 or ERR2230067.contigs.RAST.CDS.1269 or ERR2230067.contigs.RAST.CDS.2421 or ERR2230067.contigs.RAST.CDS.278 or ERR2230067.contigs.RAST.CDS.2133)

22. Phosphoglycerate Mutase, EC 5.4.2.1, 5.4.2.11, 5.4.2.12
   D-Glycerate 2-phosphate ⇌ 3-Phospho-D-glycerate  (cytosol)
   Genes: ERR2230067.contigs.RAST.CDS.1423

23. D-Glyceraldehyde:NAD+ Oxidoreductase Ec:1.2.1.3
   D-Glyceraldehyde + Water + Nicotinamide adenine dinucleotide ⇌ D-glycerate + 2 proton + Nicotinamide adenine dinucleotide - reduced  (cytosol)
   Genes: ERR2230067.contigs.RAST.CDS.1902

Subsystem: Glycolysis/gluconeogenesis